One subsystem of AGORA2 Acinetobacter baumannii NIPH 615, a genome-scale metabolic model of Acinetobacter baumannii NIPH 615, version 2.01: 10 reactions and 8 genes.

reaction | equation | compartment | EC | gene rule | PMID
Erythrose 4-phosphate dehydrogenase | D-Erythrose 4-phosphate + H2O + NAD+ <=> 4-Phospho-D-erythronate + 2 H+ + NADH | cytosol | 1.2.1.72 | 1217641.3.1778.peg | -
Erythronate 4-phosphate (4per) dehydrogenase | 4-Phospho-D-erythronate + NAD+ <=> H+ + NADH + 2-Oxo-3-hydroxy-4-phosphobutanoate | cytosol | 1.1.1.290 | 1217641.3.3268_3.peg | -
O-Phospho-4-hydroxy-L-threonine:2-oxoglutarate aminotransferase | L-glutamate + 2-Oxo-3-hydroxy-4-phosphobutanoate <=> 2-Oxoglutarate + O-Phospho-4-hydroxy-L-threonine | cytosol | 2.6.1.52 | 1217641.3.3245.peg | -
4-Hydroxy-L-threonine synthase | H2O + O-Phospho-4-hydroxy-L-threonine => 4-Hydroxy-L-threonine + phosphate | cytosol | 4.2.3.1 | F978_RS04915 | -
NAD-dependent threonine 4-phosphate dehydrogenase | NAD+ + O-Phospho-4-hydroxy-L-threonine <=> 2-Amino-3-oxo-4-phosphonooxybutyrate + H+ + NADH | cytosol | 1.1.1.262 | 1217641.3.32_6.peg | -
pyridoxine 5-phosphate synthase | 3-Amino-2-oxopropyl phosphate + 1-deoxy-D-xylulose 5-phosphate => 2 H2O + H+ + Pyridoxine 5-phosphate + phosphate | cytosol | 2.6.99.2 | 1217641.3.3173.peg | -
Pyridoxine 5-Phosphate Oxidase | O2 + Pyridoxine 5-phosphate => Hydrogen peroxide + Pyridoxal 5-phosphate | cytosol | 1.4.3.5 | 1217641.3.409.peg | -
pyridoxine 5-phosphate oxidase (anaerboic | NAD+ + Pyridoxine 5-phosphate => H+ + NADH + Pyridoxal 5-phosphate | cytosol | 1.4.3.5 | - | -
Pyridoxine biosynthesis glutamine amidotransferase | Glyceraldehyde 3-phosphate + L-glutamine + D-ribulose 5-phosphate(2-) => L-glutamate + 3 H2O + H+ + phosphate + Pyridoxal 5-phosphate | cytosol | 2.4.2.- | - | -
Pyridoxamine 5-Phosphate Oxidase | H2O + O2 + Pyridoxamine 5-phosphate => Hydrogen peroxide + Ammonium + Pyridoxal 5-phosphate | cytosol | 1.4.3.5 | F978_RS21435 | -

Subsystem: Vitamin B6 metabolism